Published model iVS941_fixed: Folate Metabolism
Organism: an organism that the file does not name
6 reactions.
The model file names no subsystems; reactions are grouped by the subsystem or pathway that their identifiers have in BiGG, VMH, KEGG or MetaCyc, so a group may be only a fragment of its pathway.

1. alkaline phosphatase Dihydroneopterin, EC 3.1.3.1
   2-Amino-4-hydroxy-6-(erythro-1,2,3-trihydroxypropyl)dihydropteridine triphosphate + 3 H2O -> Dihydroneopterin + 2 H+ + 3 Phosphate  (cytoplasm)

2. dihydroneopterin aldolase
   Dihydroneopterin -> 6-hydroxymethyl dihydropterin + Glycolaldehyde  (cytoplasm)

3. folate reductase, EC 1.5.1.3
   Folate + NADPH -> 7,8-Dihydrofolate + NADP+  (cytoplasm)

4. methylenetetrahydrofolate dehydrogenase NAD, EC 1.5.1.15
   5,10-Methylenetetrahydrofolate + NAD+ -> 5,10-Methenyltetrahydrofolate + NADH  (cytoplasm)

5. methenyltetrahydrofolate cyclohydrolase, EC 1.5.1.15, 3.5.4.9
   H2O + 5,10-Methenyltetrahydrofolate <-> 10-Formyltetrahydrofolate + H+  (cytoplasm)

6. 5,10-methylenetetrahydrofolatereductase NADPH, EC 1.5.1.20
   2 H+ + 5,10-Methylenetetrahydrofolate + NADPH -> 5-Methyltetrahydrofolate + NADP+  (cytoplasm)